Biotin metabolism in an organism or community that the file does not name
Subsystem of 1496.5983.PATRIC.KEGGprot.bhi (csbl/cdifficile_diet_interactions), a genome-scale metabolic model of an organism or community that the file does not name. It holds 4 reactions and 5 genes.
The model file names no subsystems; reactions are grouped by the subsystem or pathway that their identifiers have in BiGG, VMH, KEGG or MetaCyc, so a group may be only a fragment of its pathway.
The model names genes by KEGG entries, such as sgl:SG1466. These are probably homologs, not this organism's own genes.

1. 7,8-Diaminononanoate:carbon-dioxide cyclo-ligase, EC 6.3.3.3
   7-8-Diaminononanoate + ATP + CO2 => Dethiobiotin + ADP + Phosphate + 3 H+  (cytosol)
   Genes: sgl:SG1466

2. Biotin:CoA ligase (AMP-forming), EC 6.2.1.11, 6.3.4.10, 6.3.4.11
   BIOT + ATP => Biotinyl-5-AMP + PPi  (cytosol)
   Genes: wci:WS105_0555 or hwc:Hqrw_3305 or cdf:CD630_35580

3. Biotinyl-5'-AMP:apo-[carboxylase] ligase (AMP-forming), EC 6.3.4.10, 6.3.4.11, 6.3.4.15
   Apo-[carboxylase] + Biotinyl-5-AMP <=> Holo-[carboxylase] + AMP + 2 H+  (cytosol)
   Genes: wci:WS105_0555 or hwc:Hqrw_3305 or cdf:CD630_35580

4. S-Adenosyl-L-Methionine:Malonyl-Coa O-Methyltransferase, EC 2.1.1.197
   S-Adenosyl-L-methionine + Malonyl-CoA <=> Malonyl-CoA methyl ester + S-Adenosyl-homocysteine  (cytosol)
   Genes: vha:VIBHAR_01809